A KEGG organism pathway
Organism: Sphingomonas sp. MS122 (Prokaryotes > Bacteria > Alphaproteobacteria > Sphingomonas)
Derived from the reference map by orthology, which does not show that the pathway is active here.
Only part of this genome's gene assignments is listed here.

[Reactions]
* Palmitoyl-CoA => 3-Dehydrosphinganine. Palmitoyl-CoA + L-Serine <=> 3-Dehydrosphinganine + CoA + CO2 (R01281, EC 2.3.1.50). Catalysed by serine palmitoyltransferase: spt (ACO227_11505).
* 3-Dehydrosphinganine => Oxidized ceramide. 3-Dehydrosphinganine + Acyl-CoA <=> Oxidized ceramide + CoA (R13552, EC 2.3.1.-). Catalysed by bacterial ceramide synthase: ACO227_11480.

This pathway is Sphingolipid metabolism - Sphingomonas sp. MS122.
KEGG pathway spms00600
Class: Metabolism > Lipid metabolism
